Fatty acid synthesis in Helicobacter pylori CPY1124
Subsystem of AGORA2 Helicobacter pylori CPY1124, a genome-scale metabolic model of Helicobacter pylori CPY1124, version 2.01. It holds 100 reactions and 6 genes.
Reactions are grouped by the subsystem they have in other AGORA2 strains.

reaction | equation | compartment | EC | gene rule | PMID
2-methylpropionyl-ACPmalonyl-[acyl-carrier-protein] C-acyltransferase (decarboxylating) | 2-methylpropionyl-ACP,isobutyryl-ACP + H+ + Malonyl-[acyl-carrier protein] → 4-methyl-3-oxo-pentanoyl-ACP + acyl carrier protein + CO2 | cytoplasm | 2.3.1.41 | AYS42_RS01985 and AYS42_RS03245 | -
4-methyl-3-oxo-pentanoyl-ACPNADP+ oxidoreductase | 4-methyl-3-oxo-pentanoyl-ACP + H+ + NADPH ⇌ 4-methyl-3-hydroxy-pentanoyl-ACP + NADP+ | cytoplasm | 1.1.1.100 | AYS42_RS05015 or AYS42_RS03260 | -
acyl-[acyl-carrier-protein] synthetase  (n-C12:0) | acyl carrier protein + ATP + laurate → AMP + Dodecanoyl-ACP (n-C12:0ACP) + Diphosphate | cytoplasm | 6.2.1.20 | - | -
3-oxoacyl-[acyl-carrier-protein] synthase (n-C14:0) | Dodecanoyl-ACP (n-C12:0ACP) + H+ + Malonyl-[acyl-carrier protein] → 3-Oxotetradecanoyl-[acyl-carrier protein] + acyl carrier protein + CO2 | cytoplasm | 2.3.1.41 | AYS42_RS01985 and AYS42_RS03245 | -
3-oxoacyl-[acyl-carrier-protein] reductase (n-C14:0) | 3-Oxotetradecanoyl-[acyl-carrier protein] + H+ + NADPH ⇌ (R)-3-Hydroxytetradecanoyl-[acyl-carrier protein] + NADP+ | cytoplasm | 1.1.1.100 | AYS42_RS03260 or AYS42_RS05015 or WP_001212869.1 | -
3-hydroxyacyl-[acyl-carrier-protein] dehydratase (n-C14:0) | (R)-3-Hydroxytetradecanoyl-[acyl-carrier protein] → H2O + trans-Tetradec-2-enoyl-[acyl-carrier protein] | cytoplasm | 4.2.1.59 | - | -
enoyl-[acyl-carrier-protein] reductase (NADH) (n-C14:0) | H+ + NADH + trans-Tetradec-2-enoyl-[acyl-carrier protein] → Myristoyl-ACP (n-C14:0ACP) + NAD+ | cytoplasm | 1.3.1.9 | AYS42_RS01950 | -
3-oxoacyl-[acyl-carrier-protein] synthase (n-C16:0) | H+ + Malonyl-[acyl-carrier protein] + Myristoyl-ACP (n-C14:0ACP) → 3-Oxohexadecanoyl-[acyl-carrier protein] + acyl carrier protein + CO2 | cytoplasm | 2.3.1.41 | AYS42_RS03245 and AYS42_RS01985 | -
3-oxoacyl-[acyl-carrier-protein] reductase (n-C16:0) | 3-Oxohexadecanoyl-[acyl-carrier protein] + H+ + NADPH ⇌ R-3-hydroxypalmitoyl-[acyl-carrier protein] + NADP+ | cytoplasm | 1.1.1.100 | AYS42_RS05015 or AYS42_RS03260 or WP_001212869.1 | -
3-methylbutanoyl-ACPmalonyl-[acyl-carrier-protein] C-acyltransferase (decarboxylating) | 3-methylbutanoyl-ACP,isovaleryl-ACP + H+ + Malonyl-[acyl-carrier protein] → 5-methyl-3-oxo-hexanoyl-ACP + acyl carrier protein + CO2 | cytoplasm | 2.3.1.41 | AYS42_RS01985 and AYS42_RS03245 | -
5-methyl-3-oxo-hexanoyl-ACPNADP+ oxidoreductase | 5-methyl-3-oxo-hexanoyl-ACP + H+ + NADPH ⇌ 5-methyl-3-hydroxy-hexanoyl-ACP + NADP+ | cytoplasm | 1.1.1.100 | AYS42_RS05015 or AYS42_RS03260 | -
5-methyl-3-hydroxy-hexanoyl-ACP hydro-lyase | 5-methyl-3-hydroxy-hexanoyl-ACP → 5-methyl-trans-hex-2-enoyl-ACP + H2O | cytoplasm | 4.2.1.59 | - | -
5-methyl-trans-hex-2-enoyl-ACPNAD+ oxidoreductase (A-specific) | 5-methyl-trans-hex-2-enoyl-ACP + H+ + NADH → 5-methyl-hexanoyl-ACP + NAD+ | cytoplasm | 1.3.1.9 | AYS42_RS01950 | -
5-methyl-hexanoyl-ACPmalonyl-[acyl-carrier-protein] C-acyltransferase (decarboxylating) | 5-methyl-hexanoyl-ACP + H+ + Malonyl-[acyl-carrier protein] → 7-methyl-3-oxo-octanoyl-ACP + acyl carrier protein + CO2 | cytoplasm | 2.3.1.41 | AYS42_RS01985 and AYS42_RS03245 | -
7-methyl-3-oxo-octanoyl-ACPNADP+ oxidoreductase | 7-methyl-3-oxo-octanoyl-ACP + H+ + NADPH ⇌ 7-methyl-3-hydroxy-octanoyl-ACP + NADP+ | cytoplasm | 1.1.1.100 | AYS42_RS05015 or AYS42_RS03260 | -
7-methyl-3-hydroxy-octanoyl-ACP hydro-lyase | 7-methyl-3-hydroxy-octanoyl-ACP → 7-methyl-trans-oct-2-enoyl-ACP + H2O | cytoplasm | 4.2.1.59 | - | -
7-methyl-trans-oct-2-enoyl-ACPNAD+ oxidoreductase (A-specific) | 7-methyl-trans-oct-2-enoyl-ACP + H+ + NADH → 7-methyl-octanoyl-ACP + NAD+ | cytoplasm | 1.3.1.9 | AYS42_RS01950 | -
7-methyl-octanoyl-ACPmalonyl-[acyl-carrier-protein] C-acyltransferase (decarboxylating) | 7-methyl-octanoyl-ACP + H+ + Malonyl-[acyl-carrier protein] → 9-methyl-3-oxo-decanoyl-ACP + acyl carrier protein + CO2 | cytoplasm | 2.3.1.41 | AYS42_RS01985 and AYS42_RS03245 | -
9-methyl-3-oxo-decanoyl-ACPNADP+ oxidoreductase | 9-methyl-3-oxo-decanoyl-ACP + H+ + NADPH ⇌ 9-methyl-3-hydroxy-decanoyl-ACP + NADP+ | cytoplasm | 1.1.1.100 | AYS42_RS05015 or AYS42_RS03260 | -
9-methyl-3-hydroxy-decanoyl-ACP hydro-lyase | 9-methyl-3-hydroxy-decanoyl-ACP → 9-methyl-trans-dec-2-enoyl-ACP + H2O | cytoplasm | 4.2.1.59 | - | -
9-methyl-trans-dec-2-enoyl-ACPNAD+ oxidoreductase (A-specific) | 9-methyl-trans-dec-2-enoyl-ACP + H+ + NADH → 9-methyl-decanoyl-ACP + NAD+ | cytoplasm | 1.3.1.9 | AYS42_RS01950 | -
9-methyl-decanoyl-ACPmalonyl-[acyl-carrier-protein] C-acyltransferase (decarboxylating) | 9-methyl-decanoyl-ACP + H+ + Malonyl-[acyl-carrier protein] → 11-methyl-3-oxo-dodecanoyl-ACP + acyl carrier protein + CO2 | cytoplasm | 2.3.1.41 | AYS42_RS03245 and AYS42_RS01985 | -
11-methyl-3-oxo-dodecanoyl-ACPNADP+ oxidoreductase | 11-methyl-3-oxo-dodecanoyl-ACP + H+ + NADPH ⇌ 11-methyl-3-hydroxy-dodecanoyl-ACP + NADP+ | cytoplasm | 1.1.1.100 | AYS42_RS05015 or AYS42_RS03260 | -
11-methyl-3-hydroxy-dodecanoyl-ACP hydro-lyase | 11-methyl-3-hydroxy-dodecanoyl-ACP → 11-methyl-trans-dodec-2-enoyl-ACP + H2O | cytoplasm | 4.2.1.59 | - | -
11-methyl-trans-dodec-2-enoyl-ACPNAD+ oxidoreductase (A-specific) | 11-methyl-trans-dodec-2-enoyl-ACP + H+ + NADH → 11-methyl-dodecanoyl-ACP + NAD+ | cytoplasm | 1.3.1.9 | AYS42_RS01950 | -
11-methyl-dodecanoyl-ACPmalonyl-[acyl-carrier-protein] C-acyltransferase (decarboxylating) | 11-methyl-dodecanoyl-ACP + H+ + Malonyl-[acyl-carrier protein] → 13-methyl-3-oxo-tetra-decanoyl-ACP + acyl carrier protein + CO2 | cytoplasm | 2.3.1.41 | AYS42_RS01985 and AYS42_RS03245 | -
13-methyl-3-oxo-tetra-decanoyl-ACPNADP+ oxidoreductase | 13-methyl-3-oxo-tetra-decanoyl-ACP + H+ + NADPH ⇌ 13-methyl-3-hydroxy-tetra-decanoyl-ACP + NADP+ | cytoplasm | 1.1.1.100 | AYS42_RS05015 or AYS42_RS03260 | -
13-methyl-3-hydroxy-tetra-decanoyl-ACP hydro-lyase | 13-methyl-3-hydroxy-tetra-decanoyl-ACP → 13-methyl-trans-tetra-dec-2-enoyl-ACP + H2O | cytoplasm | 4.2.1.59 | - | -
13-methyl-trans-tetra-dec-2-enoyl-ACPNAD+ oxidoreductase (A-specific) | 13-methyl-trans-tetra-dec-2-enoyl-ACP + H+ + NADH → 13-methyl-tetra-decanoyl-ACP + NAD+ | cytoplasm | 1.3.1.9 | AYS42_RS01950 | -
13-methyl-tetra-decanoyl-ACPmalonyl-[acyl-carrier-protein] C-acyltransferase (decarboxylating) | 13-methyl-tetra-decanoyl-ACP + H+ + Malonyl-[acyl-carrier protein] → 15-methyl-3-oxo-hexa-decanoyl-ACP + acyl carrier protein + CO2 | cytoplasm | 2.3.1.41 | AYS42_RS03245 and AYS42_RS01985 | -
15-methyl-3-oxo-hexa-decanoyl-ACPNADP+ oxidoreductase | 15-methyl-3-oxo-hexa-decanoyl-ACP + H+ + NADPH ⇌ 15-methyl-3-hydroxy-hexa-decanoyl-ACP + NADP+ | cytoplasm | 1.1.1.100 | AYS42_RS05015 or AYS42_RS03260 | -
15-methyl-3-hydroxy-hexa-decanoyl-ACP hydro-lyase | 15-methyl-3-hydroxy-hexa-decanoyl-ACP → 15-methyl-trans-hexa-dec-2-enoyl-ACP + H2O | cytoplasm | 4.2.1.59 | - | -
15-methyl-trans-hexa-dec-2-enoyl-ACPNAD+ oxidoreductase (A-specific) | 15-methyl-trans-hexa-dec-2-enoyl-ACP + H+ + NADH → 15-methyl-hexa-decanoyl-ACP + NAD+ | cytoplasm | 1.3.1.9 | AYS42_RS01950 | -
4-methyl-3-oxo-hexanoyl-ACPmalonyl-[acyl-carrier-protein] C-acyltransferase (decarboxylating) | 2-methylbutanoyl-ACP,2-methylbutyryl-ACP + H+ + Malonyl-[acyl-carrier protein] → 4-methyl-3-oxo-hexanoyl-ACP + acyl carrier protein + CO2 | cytoplasm | 2.3.1.41 | AYS42_RS01985 and AYS42_RS03245 | -
4-methyl-3-oxo-hexanoyl-ACPNADP+ oxidoreductase | 4-methyl-3-oxo-hexanoyl-ACP + H+ + NADPH ⇌ 4-methyl-3-hydroxy-hexanoyl-ACP + NADP+ | cytoplasm | 1.1.1.100 | AYS42_RS03260 or AYS42_RS05015 | -
4-methyl-3-hydroxy-hexanoyl-ACP hydro-lyase | 4-methyl-3-hydroxy-hexanoyl-ACP → 4-methyl-trans-hex-2-enoyl-ACP + H2O | cytoplasm | 4.2.1.59 | - | -
4-methyl-trans-hex-2-enoyl-ACPNAD+ oxidoreductase (A-specific) | 4-methyl-trans-hex-2-enoyl-ACP + H+ + NADH → 4-methyl-hexanoyl-ACP + NAD+ | cytoplasm | 1.3.1.9 | AYS42_RS01950 | -
4-methyl-hexanoyl-ACPmalonyl-[acyl-carrier-protein] C-acyltransferase (decarboxylating) | 4-methyl-hexanoyl-ACP + H+ + Malonyl-[acyl-carrier protein] → 6-methyl-3-oxo-octanoyl-ACP + acyl carrier protein + CO2 | cytoplasm | 2.3.1.41 | AYS42_RS03245 and AYS42_RS01985 | -
6-methyl-3-oxo-octanoyl-ACPNADP+ oxidoreductase | 6-methyl-3-oxo-octanoyl-ACP + H+ + NADPH ⇌ 6-methyl-3-hydroxy-octanoyl-ACP + NADP+ | cytoplasm | 1.1.1.100 | AYS42_RS03260 or AYS42_RS05015 | -
6-methyl-3-hydroxy-octanoyl-ACP hydro-lyase | 6-methyl-3-hydroxy-octanoyl-ACP → 6-methyl-trans-oct-2-enoyl-ACP + H2O | cytoplasm | 4.2.1.59 | - | -
6-methyl-trans-oct-2-enoyl-ACPNAD+ oxidoreductase (A-specific) | 6-methyl-trans-oct-2-enoyl-ACP + H+ + NADH → 6-methyl-octanoyl-ACP + NAD+ | cytoplasm | 1.3.1.9 | AYS42_RS01950 | -
6-methyl-octanoyl-ACPmalonyl-[acyl-carrier-protein] C-acyltransferase (decarboxylating) | 6-methyl-octanoyl-ACP + H+ + Malonyl-[acyl-carrier protein] → 8-methyl-3-oxo-decanoyl-ACP + acyl carrier protein + CO2 | cytoplasm | 2.3.1.41 | AYS42_RS03245 and AYS42_RS01985 | -
8-methyl-3-oxo-decanoyl-ACPNADP+ oxidoreductase | 8-methyl-3-oxo-decanoyl-ACP + H+ + NADPH ⇌ 8-methyl-3-hydroxy-decanoyl-ACP + NADP+ | cytoplasm | 1.1.1.100 | AYS42_RS03260 or AYS42_RS05015 | -
8-methyl-3-hydroxy-decanoyl-ACP hydro-lyase | 8-methyl-3-hydroxy-decanoyl-ACP → 8-methyl-trans-dec-2-enoyl-ACP + H2O | cytoplasm | 4.2.1.59 | - | -
8-methyl-trans-dec-2-enoyl-ACPNAD+ oxidoreductase (A-specific) | 8-methyl-trans-dec-2-enoyl-ACP + H+ + NADH → 8-methyl-decanoyl-ACP + NAD+ | cytoplasm | 1.3.1.9 | AYS42_RS01950 | -
8-methyl-decanoyl-ACPmalonyl-[acyl-carrier-protein] C-acyltransferase (decarboxylating) | 8-methyl-decanoyl-ACP + H+ + Malonyl-[acyl-carrier protein] → 10-methyl-3-oxo-dodecanoyl-ACP + acyl carrier protein + CO2 | cytoplasm | 2.3.1.41 | AYS42_RS03245 and AYS42_RS01985 | -
10-methyl-3-oxo-dodecanoyl-ACPNADP+ oxidoreductase | 10-methyl-3-oxo-dodecanoyl-ACP + H+ + NADPH ⇌ 10-methyl-3-hydroxy-dodecanoyl-ACP + NADP+ | cytoplasm | 1.1.1.100 | AYS42_RS05015 or AYS42_RS03260 | -
10-methyl-3-hydroxy-dodecanoyl-ACP hydro-lyase | 10-methyl-3-hydroxy-dodecanoyl-ACP → 10-methyl-trans-dodec-2-enoyl-ACP + H2O | cytoplasm | 4.2.1.59 | - | -
10-methyl-trans-dodec-2-enoyl-ACPNAD+ oxidoreductase (A-specific) | 10-methyl-trans-dodec-2-enoyl-ACP + H+ + NADH → 10-methyl-dodecanoyl-ACP + NAD+ | cytoplasm | 1.3.1.9 | AYS42_RS01950 | -
10-methyl-dodecanoyl-ACPmalonyl-[acyl-carrier-protein] C-acyltransferase (decarboxylating) | 10-methyl-dodecanoyl-ACP + H+ + Malonyl-[acyl-carrier protein] → 12-methyl-3-oxo-tetra-decanoyl-ACP + acyl carrier protein + CO2 | cytoplasm | 2.3.1.41 | AYS42_RS01985 and AYS42_RS03245 | -
12-methyl-3-oxo-tetra-decanoyl-ACPNADP+ oxidoreductase | 12-methyl-3-oxo-tetra-decanoyl-ACP + H+ + NADPH ⇌ 12-methyl-3-hydroxy-tetra-decanoyl-ACP + NADP+ | cytoplasm | 1.1.1.100 | AYS42_RS03260 or AYS42_RS05015 | -
12-methyl-3-hydroxy-tetra-decanoyl-ACP hydro-lyase | 12-methyl-3-hydroxy-tetra-decanoyl-ACP → 12-methyl-trans-tetra-dec-2-enoyl-ACP + H2O | cytoplasm | 4.2.1.59 | - | -
12-methyl-trans-tetra-dec-2-enoyl-ACPNAD+ oxidoreductase (A-specific) | 12-methyl-trans-tetra-dec-2-enoyl-ACP + H+ + NADH → 12-methyl-tetra-decanoyl-ACP + NAD+ | cytoplasm | 1.3.1.9 | AYS42_RS01950 | -
12-methyl-tetra-decanoyl-ACPmalonyl-[acyl-carrier-protein] C-acyltransferase (decarboxylating) | 12-methyl-tetra-decanoyl-ACP + H+ + Malonyl-[acyl-carrier protein] → 14-methyl-3-oxo-hexa-decanoyl-ACP + acyl carrier protein + CO2 | cytoplasm | 2.3.1.41 | AYS42_RS03245 and AYS42_RS01985 | -
14-methyl-3-oxo-hexa-decanoyl-ACPNADP+ oxidoreductase | 14-methyl-3-oxo-hexa-decanoyl-ACP + H+ + NADPH ⇌ 14-methyl-3-hydroxy-hexa-decanoyl-ACP + NADP+ | cytoplasm | 1.1.1.100 | AYS42_RS03260 or AYS42_RS05015 | -
14-methyl-3-hydroxy-hexa-decanoyl-ACP hydro-lyase | 14-methyl-3-hydroxy-hexa-decanoyl-ACP → 14-methyl-trans-hexa-dec-2-enoyl-ACP + H2O | cytoplasm | 4.2.1.59 | - | -
14-methyl-trans-hexa-dec-2-enoyl-ACPNAD+ oxidoreductase (A-specific) | 14-methyl-trans-hexa-dec-2-enoyl-ACP + H+ + NADH → 14-methyl-hexa-decanoyl-ACP + NAD+ | cytoplasm | 1.3.1.9 | AYS42_RS01950 | -
10-methyl-trans-undec-2-enoyl-ACPNAD+ oxidoreductase (A-specific) | 10-methyl-trans-undec-2-enoyl-ACP + H+ + NADH → 10-methyl-undecanoyl-ACP + NAD+ | cytoplasm | 1.3.1.9 | AYS42_RS01950 | -
10-methyl-undecanoyl-ACPmalonyl-[acyl-carrier-protein] C-acyltransferase (decarboxylating) | 10-methyl-undecanoyl-ACP + H+ + Malonyl-[acyl-carrier protein] → 12-methyl-3-oxo-tridecanoyl-ACP + acyl carrier protein + CO2 | cytoplasm | 2.3.1.41 | AYS42_RS01985 and AYS42_RS03245 | -
12-methyl-3-oxo-tridecanoyl-ACPNADP+ oxidoreductase | 12-methyl-3-oxo-tridecanoyl-ACP + H+ + NADPH ⇌ 12-methyl-3-hydroxy-tridecanoyl-ACP + NADP+ | cytoplasm | 1.1.1.100 | AYS42_RS03260 or AYS42_RS05015 | -
12-methyl-trans-tridec-2-enoyl-ACPNAD+ oxidoreductase (A-specific) | 12-methyl-trans-tridec-2-enoyl-ACP + H+ + NADH → 12-methyl-tridecanoyl-ACP + NAD+ | cytoplasm | 1.3.1.9 | AYS42_RS01950 | -
12-methyl-tridecanoyl-ACPmalonyl-[acyl-carrier-protein] C-acyltransferase (decarboxylating) | 12-methyl-tridecanoyl-ACP + H+ + Malonyl-[acyl-carrier protein] → 14-methyl-3-oxo-pentadecanoyl-ACP + acyl carrier protein + CO2 | cytoplasm | 2.3.1.41 | AYS42_RS01985 and AYS42_RS03245 | -
14-methyl-3-oxo-pentadecanoyl-ACPNADP+ oxidoreductase | 14-methyl-3-oxo-pentadecanoyl-ACP + H+ + NADPH ⇌ 14-methyl-3-hydroxy-pentadecanoyl-ACP + NADP+ | cytoplasm | 1.1.1.100 | AYS42_RS05015 or AYS42_RS03260 | -
14-methyl-trans-pentadec-2-enoyl-ACPNAD+ oxidoreductase (A-specific) | 14-methyl-trans-pentadec-2-enoyl-ACP + H+ + NADH → 14-methyl-pentadecanoyl-ACP + NAD+ | cytoplasm | 1.3.1.9 | AYS42_RS01950 | -
enoyl-[acyl-carrier-protein] reductase (NADH) (n-C16:0) | H+ + NADH + trans-Hexadec-2-enoyl-[acyl-carrier protein] → NAD+ + Palmitoyl-ACP (n-C16:0ACP) | cytoplasm | 1.3.1.9 | AYS42_RS01950 | -
3-oxoacyl-[acyl-carrier-protein] synthase (n-C18:0) | H+ + Malonyl-[acyl-carrier protein] + Palmitoyl-ACP (n-C16:0ACP) → 3-Oxooctadecanoyl-[acyl-carrier protein] + acyl carrier protein + CO2 | cytoplasm | 2.3.1.41 | AYS42_RS03245 and AYS42_RS01985 | -
3-oxoacyl-[acyl-carrier-protein] reductase (n-C18:0) | 3-Oxooctadecanoyl-[acyl-carrier protein] + H+ + NADPH ⇌ (R)-3-Hydroxyoctadecanoyl-[acyl-carrier protein] + NADP+ | cytoplasm | 1.1.1.100 | AYS42_RS03260 or AYS42_RS05015 | -
enoyl-[acyl-carrier-protein] reductase (NADH) (n-C18:0) | H+ + NADH + trans-octadec-2-enoyl-[acyl-carrier protein] → NAD+ + Octadecanoyl-ACP (n-C18:0ACP) | cytoplasm | 1.3.1.9 | AYS42_RS01950 | -
4-methyl-trans-pent-2-enoyl-ACPNAD+ oxidoreductase (A-specific) | 4-methyl-trans-pent-2-enoyl-ACP + H+ + NADH → 4-methyl-pentanoyl-ACP + NAD+ | cytoplasm | 1.3.1.9 | AYS42_RS01950 | -
4-methyl-pentanoyl-ACPmalonyl-[acyl-carrier-protein] C-acyltransferase (decarboxylating) | 4-methyl-pentanoyl-ACP + H+ + Malonyl-[acyl-carrier protein] → 6-methyl-3-oxo-heptanoyl-ACP + acyl carrier protein + CO2 | cytoplasm | 2.3.1.41 | AYS42_RS03245 and AYS42_RS01985 | -
6-methyl-3-oxo-heptanoyl-ACPNADP+ oxidoreductase | 6-methyl-3-oxo-heptanoyl-ACP + H+ + NADPH ⇌ 6-methyl-3-hydroxy-heptanoyl-ACP + NADP+ | cytoplasm | 1.1.1.100 | AYS42_RS05015 or AYS42_RS03260 | -
6-methyl-trans-hept-2-enoyl-ACPNAD+ oxidoreductase (A-specific) | 6-methyl-trans-hept-2-enoyl-ACP + H+ + NADH → 6-methyl-heptanoyl-ACP + NAD+ | cytoplasm | 1.3.1.9 | AYS42_RS01950 | -
6-methyl-heptanoyl-ACPmalonyl-[acyl-carrier-protein] C-acyltransferase (decarboxylating) | 6-methyl-heptanoyl-ACP + H+ + Malonyl-[acyl-carrier protein] → 8-methyl-3-oxo-nonanoyl-ACP + acyl carrier protein + CO2 | cytoplasm | 2.3.1.41 | AYS42_RS03245 and AYS42_RS01985 | -
8-methyl-3-oxo-nonanoyl-ACPNADP+ oxidoreductase | 8-methyl-3-oxo-nonanoyl-ACP + H+ + NADPH ⇌ 8-methyl-3-hydroxy-nonanoyl-ACP + NADP+ | cytoplasm | 1.1.1.100 | AYS42_RS05015 or AYS42_RS03260 | -
8-methyl-trans-non-2-enoyl-ACPNAD+ oxidoreductase (A-specific) | 8-methyl-trans-non-2-enoyl-ACP + H+ + NADH → 8-methyl-nonanoyl-ACP + NAD+ | cytoplasm | 1.3.1.9 | AYS42_RS01950 | -
8-methyl-nonanoyl-ACPmalonyl-[acyl-carrier-protein] C-acyltransferase (decarboxylating) | 8-methyl-nonanoyl-ACP + H+ + Malonyl-[acyl-carrier protein] → 10-methyl-3-oxo-undecanoyl-ACP + acyl carrier protein + CO2 | cytoplasm | 2.3.1.41 | AYS42_RS01985 and AYS42_RS03245 | -
10-methyl-3-oxo-undecanoyl-ACPNADP+ oxidoreductase | 10-methyl-3-oxo-undecanoyl-ACP + H+ + NADPH ⇌ 10-methyl-3-hydroxy-undecanoyl-ACP + NADP+ | cytoplasm | 1.1.1.100 | AYS42_RS05015 or AYS42_RS03260 | -
Fatty-Acid- Coenzyme A Ligase (Tetradecanoate) | ATP + CoA + tetradecanoate (n-C14:0) → AMP + Diphosphate + Tetradecanoyl-CoA (n-C14:0CoA) | cytoplasm | 6.2.1.3 | - | -
beta-ketoacyl-ACP synthase | Acetyl-ACP + H+ + Malonyl-[acyl-carrier protein] → acyl carrier protein + Acetoacetyl-ACP + CO2 | cytoplasm | 2.3.1.41 | AYS42_RS03245 and AYS42_RS01985 | -
3-oxoacyl-[acyl-carrier-protein] reductase (n-C4:0) | Acetoacetyl-ACP + H+ + NADPH ⇌ (3R)-3-Hydroxyacyl-[acyl-carrier protein] + NADP+ | cytoplasm | 1.1.1.100 | AYS42_RS03260 or AYS42_RS05015 or WP_001212869.1 | -
3-hydroxyacyl-[acyl-carrier-protein] dehydratase (n-C4:0) | (3R)-3-Hydroxyacyl-[acyl-carrier protein] → But-2-enoyl-[acyl-carrier protein] + H2O | cytoplasm | 4.2.1.59 | - | -
enoyl-[acyl-carrier-protein] reductase (NADH) (n-C4:0) | But-2-enoyl-[acyl-carrier protein] + H+ + NADH → Butyryl-ACP (n-C4:0ACP) + NAD+ | cytoplasm | 1.3.1.9 | AYS42_RS01950 | -
3-oxoacyl-[acyl-carrier-protein] synthase (n-C6:0) | Butyryl-ACP (n-C4:0ACP) + H+ + Malonyl-[acyl-carrier protein] → 3-Oxohexanoyl-[acyl-carrier protein] + acyl carrier protein + CO2 | cytoplasm | 2.3.1.41 | AYS42_RS01985 and AYS42_RS03245 | -
3-oxoacyl-[acyl-carrier-protein] reductase (n-C6:0) | 3-Oxohexanoyl-[acyl-carrier protein] + H+ + NADPH ⇌ (R)-3-Hydroxyhexanoyl-[acyl-carrier protein] + NADP+ | cytoplasm | 1.1.1.100 | AYS42_RS05015 or AYS42_RS03260 or WP_001212869.1 | -
3-hydroxyacyl-[acyl-carrier-protein] dehydratase (n-C6:0) | (R)-3-Hydroxyhexanoyl-[acyl-carrier protein] → H2O + trans-Hex-2-enoyl-[acyl-carrier protein] | cytoplasm | 4.2.1.59 | - | -
enoyl-[acyl-carrier-protein] reductase (NADH) (n-C6:0) | H+ + NADH + trans-Hex-2-enoyl-[acyl-carrier protein] → Hexanoyl-ACP (n-C6:0ACP) + NAD+ | cytoplasm | 1.3.1.9 | AYS42_RS01950 | -
3-oxoacyl-[acyl-carrier-protein] synthase (n-C8:0) | H+ + Hexanoyl-ACP (n-C6:0ACP) + Malonyl-[acyl-carrier protein] → 3-Oxooctanoyl-[acyl-carrier protein] + acyl carrier protein + CO2 | cytoplasm | 2.3.1.41 | AYS42_RS03245 and AYS42_RS01985 | -
3-oxoacyl-[acyl-carrier-protein] reductase (n-C8:0) | 3-Oxooctanoyl-[acyl-carrier protein] + H+ + NADPH ⇌ (R)-3-Hydroxyoctanoyl-[acyl-carrier protein] + NADP+ | cytoplasm | 1.1.1.100 | AYS42_RS05015 or AYS42_RS03260 or WP_001212869.1 | -
3-hydroxyacyl-[acyl-carrier-protein] dehydratase (n-C8:0) | (R)-3-Hydroxyoctanoyl-[acyl-carrier protein] → H2O + trans-Oct-2-enoyl-[acyl-carrier protein] | cytoplasm | 4.2.1.59 | - | -
enoyl-[acyl-carrier-protein] reductase (NADH) (n-C8:0) | H+ + NADH + trans-Oct-2-enoyl-[acyl-carrier protein] → NAD+ + Octanoyl-ACP (n-C8:0ACP) | cytoplasm | 1.3.1.9 | AYS42_RS01950 | -
3-oxoacyl-[acyl-carrier-protein] synthase (n-C10:0) | H+ + Malonyl-[acyl-carrier protein] + Octanoyl-ACP (n-C8:0ACP) → 3-Oxodecanoyl-[acyl-carrier protein] + acyl carrier protein + CO2 | cytoplasm | 2.3.1.41 | AYS42_RS03245 and AYS42_RS01985 | -
3-oxoacyl-[acyl-carrier-protein] reductase (n-C10:0) | 3-Oxodecanoyl-[acyl-carrier protein] + H+ + NADPH ⇌ (R)-3-Hydroxydecanoyl-[acyl-carrier protein] + NADP+ | cytoplasm | 1.1.1.100 | AYS42_RS03260 or AYS42_RS05015 or WP_001212869.1 | -
3-hydroxyacyl-[acyl-carrier-protein] dehydratase (n-C10:0) | (R)-3-Hydroxydecanoyl-[acyl-carrier protein] → H2O + trans-Dec-2-enoyl-[acyl-carrier protein] | cytoplasm | 4.2.1.59 | - | -
enoyl-[acyl-carrier-protein] reductase (NADH) (n-C10:0) | H+ + NADH + trans-Dec-2-enoyl-[acyl-carrier protein] → Decanoyl-ACP (n-C10:0ACP) + NAD+ | cytoplasm | 1.3.1.9 | AYS42_RS01950 | -
3-oxoacyl-[acyl-carrier-protein] synthase (n-C12:0) | Decanoyl-ACP (n-C10:0ACP) + H+ + Malonyl-[acyl-carrier protein] → 3-Oxododecanoyl-[acyl-carrier protein] + acyl carrier protein + CO2 | cytoplasm | 2.3.1.41 | AYS42_RS01985 and AYS42_RS03245 | -
3-oxoacyl-[acyl-carrier-protein] reductase (n-C12:0) | 3-Oxododecanoyl-[acyl-carrier protein] + H+ + NADPH ⇌ (R)-3-Hydroxydodecanoyl-[acyl-carrier protein] + NADP+ | cytoplasm | 1.1.1.100 | AYS42_RS05015 or AYS42_RS03260 or WP_001212869.1 | -
3-hydroxyacyl-[acyl-carrier-protein] dehydratase (n-C12:0) | (R)-3-Hydroxydodecanoyl-[acyl-carrier protein] → H2O + trans-Dodec-2-enoyl-[acyl-carrier protein] | cytoplasm | 4.2.1.59 | - | -
enoyl-[acyl-carrier-protein] reductase (NADH) (n-C12:0) | H+ + NADH + trans-Dodec-2-enoyl-[acyl-carrier protein] → Dodecanoyl-ACP (n-C12:0ACP) + NAD+ | cytoplasm | 1.3.1.9 | AYS42_RS01950 | -
Fatty acid biosynthesis (n-C18:0) | Acetoacetyl-ACP + 23 H+ + 7 Malonyl-[acyl-carrier protein] + 16 NADPH → 7 acyl carrier protein + 7 CO2 + 8 H2O + 16 NADP+ + Octadecanoyl-ACP (n-C18:0ACP) | cytoplasm | - | - | -
Fatty Acid Synthase Polyunsaturated Fatty Acid Biosynthesis | 3-Oxostearoyl-ACP + H+ + NADPH → 3-Hydroxystearoyl-ACP + NADP+ | cytoplasm | 2.3.1.85 | WP_001212869.1 | -

Genes: AYS42_RS03260, AYS42_RS05015, WP_001212869.1, AYS42_RS03245, AYS42_RS01985, AYS42_RS01950